Gut microbiome atlas model msp_0934: Aminobenzoate degradation
Organism: Bacteroides salanitronis (metagenomic species pangenome msp_0934)
3 reactions.
The model file names no subsystems; reactions are grouped by the subsystem or pathway that their identifiers have in BiGG, VMH, KEGG or MetaCyc, so a group may be only a fragment of its pathway.

1. 4-Nitrophenyl phosphate phosphohydrolase (rxn02166), EC 3.1.3.1, 3.1.3.2, 3.1.3.41
   H2O + 4-Nitrophenyl phosphate → Phosphate + H+ + PNP  (cytosol)

2. Nitrile aminohydrolase (rxn03870), EC 3.5.5.1
   2 H2O + Cyanobenzene ⇌ NH3 + Benzoate  (cytosol)

3. Parathion,reduced-flavoprotein:oxygen oxidoreductase (rxn13961), EC 1.14.14.1
   O2 + DNTP + Reduced flavoprotein → H2O + S + Paraoxon + Oxidized flavoprotein  (cytosol)